Propanoate metabolism - Burkholderia mallei 2002734299
KEGG pathway bmab00640
Organism: Burkholderia mallei 2002734299 (Prokaryotes > Bacteria > Betaproteobacteria > Burkholderia)
Projected from a reference pathway through KEGG orthologs, so not all of it need apply to this organism.
Class: Metabolism > Carbohydrate metabolism

Methylcitrate cycle (module M00982, complete in this genome):
1) Oxaloacetate + Propanoyl-CoA <=> 2-Methylcitrate. 2-Methylcitrate + CoA <=> Propanoyl-CoA + Oxaloacetate + H2O (R00931, EC 2.3.3.5). Catalysed by 2-methylcitrate synthase: BM45_4648.
2) 2-Methylcitrate => 2-Methyl-trans-aconitate. 2-Methylcitrate <=> 2-Methyl-trans-aconitate + H2O (R11263, EC 4.2.1.117). Catalysed by 2-methylcitrate dehydratase (2-methyl-trans-aconitate forming): acnD (BM45_4649).
3) 2-Methyl-trans-aconitate <=> (Z)-But-2-ene-1,2,3-tricarboxylate (R11264, EC 5.3.3.-). Catalysed by 2-methylaconitate isomerase: prpF (BM45_4650).
- Alternative to steps 2-3: 2-Methylcitrate => (Z)-But-2-ene-1,2,3-tricarboxylate. 2-Methylcitrate <=> (Z)-But-2-ene-1,2,3-tricarboxylate + H2O (R04424, EC 4.2.1.79). Catalysed by 2-methylcitrate dehydratase: prpD (BM45_4104), BM45_4572.
4) (Z)-But-2-ene-1,2,3-tricarboxylate <=> (2S,3R)-3-Hydroxybutane-1,2,3-tricarboxylate. (2S,3R)-3-Hydroxybutane-1,2,3-tricarboxylate <=> (Z)-But-2-ene-1,2,3-tricarboxylate + H2O (R04425, EC 4.2.1.99). Catalysed by aconitate hydratase A / 2-methylisocitrate dehydratase: acnA (BM45_4105).
5) (2S,3R)-3-Hydroxybutane-1,2,3-tricarboxylate <=> Succinate. (2S,3R)-3-Hydroxybutane-1,2,3-tricarboxylate <=> Pyruvate + Succinate (R00409, EC 4.1.3.30). Catalysed by methylisocitrate lyase: prpB (BM45_4647).
6) Succinate => Fumarate. Quinone + Succinate <=> Hydroquinone + Fumarate (R02164, EC 1.3.5.1). Catalysed by succinate dehydrogenase flavoprotein subunit: sdhA (BM45_4097); succinate dehydrogenase iron-sulfur subunit: BM45_4096, BM45_4533; succinate dehydrogenase cytochrome b subunit: sdhC (BM45_4099); succinate dehydrogenase membrane anchor subunit: sdhD (BM45_4098).
7) Fumarate => (S)-Malate. (S)-Malate <=> Fumarate + H2O (R01082, EC 4.2.1.2). Catalysed by fumarate hydratase, class I: BM45_4720; fumarate hydratase, class II: fumC (BM45_2301).
8) (S)-Malate => Oxaloacetate. (S)-Malate + NAD+ <=> Oxaloacetate + NADH + H+ (R00342, EC 1.1.1.37). Catalysed by malate dehydrogenase: mdh (BM45_4101).

Further reactions:
- Propenoyl-CoA <=> 3-Hydroxypropionyl-CoA. 3-Hydroxypropionyl-CoA <=> Propenoyl-CoA + H2O (R03045, EC 4.2.1.17). Catalysed by enoyl-CoA hydratase: BM45_4862; 3-hydroxyacyl-CoA dehydrogenase / enoyl-CoA hydratase / 3-hydroxybutyryl-CoA epimerase: BM45_54.
- 3-Oxopropanoate => Acetyl-CoA. 3-Oxopropanoate + CoA + NAD+ <=> Acetyl-CoA + CO2 + NADH + H+ (R00705, EC 1.2.1.18, 1.2.1.27). Catalysed by malonate-semialdehyde dehydrogenase (acetylating) / methylmalonate-semialdehyde dehydrogenase: mmsA (BM45_3642), mmsA (BM45_2973).
- 3-Oxopropanoate => Acetyl-CoA. 3-Oxopropanoate + CoA + NADP+ <=> Acetyl-CoA + CO2 + NADPH + H+ (R00706, EC 1.2.1.18). Catalysed by malonate-semialdehyde dehydrogenase (acetylating) / methylmalonate-semialdehyde dehydrogenase: mmsA.
- Propanoyl-CoA <=> Propionyladenylate. Propionyladenylate + CoA <=> AMP + Propanoyl-CoA (R00926, EC 6.2.1.1). Catalysed by acetyl-CoA synthetase: BM45_1999, acs (BM45_4724).
- Propionyladenylate <=> Propanoate. ATP + Propanoate <=> Diphosphate + Propionyladenylate (R01354, EC 6.2.1.1). Catalysed by acetyl-CoA synthetase: BM45_1999, acs.
- Thiamin diphosphate + 2-Oxobutanoate => 2-(alpha-Hydroxypropyl)thiamine diphosphate. 2-Oxobutanoate + Thiamin diphosphate <=> 2-(alpha-Hydroxypropyl)thiamine diphosphate + CO2 (R10996, EC 1.2.4.4). Catalysed by 2-oxoisovalerate dehydrogenase E1 component subunit alpha: bkdA1 (BM45_4521); 2-oxoisovalerate dehydrogenase E1 component subunit beta: bkdA2 (BM45_4522).
- 2-(alpha-Hydroxypropyl)thiamine diphosphate + Enzyme N6-(lipoyl)lysine <=> Enzyme N6-(S-propyldihydrolipoyl)lysine + Thiamin diphosphate (R10997, EC 1.2.4.4). Catalysed by 2-oxoisovalerate dehydrogenase E1 component subunit alpha: bkdA1; 2-oxoisovalerate dehydrogenase E1 component subunit beta: bkdA2.
- Enzyme N6-(S-propyldihydrolipoyl)lysine => Enzyme N6-(dihydrolipoyl)lysine + Propanoyl-CoA. Propanoyl-CoA + Enzyme N6-(dihydrolipoyl)lysine <=> CoA + Enzyme N6-(S-propyldihydrolipoyl)lysine (R10998, EC 2.3.1.168). Catalysed by 2-oxoisovalerate dehydrogenase E2 component (dihydrolipoyl transacylase): bkdB (BM45_4523).
- Enzyme N6-(dihydrolipoyl)lysine => Enzyme N6-(lipoyl)lysine. Enzyme N6-(dihydrolipoyl)lysine + NAD+ <=> Enzyme N6-(lipoyl)lysine + NADH + H+ (R07618, EC 1.8.1.4). Catalysed by dihydrolipoyl dehydrogenase: lpdA (BM45_4524), lpdA (BM45_1213), lpdA (BM45_1650).
- 3-Oxopropanoate <=> beta-Alanine. L-Alanine + 3-Oxopropanoate <=> Pyruvate + beta-Alanine (R00907, EC 2.6.1.18). Catalysed by beta-alanine--pyruvate transaminase: BM45_3643, BM45_745.
- beta-Alanine <=> 3-Oxopropanoate. beta-Alanine + 2-Oxoglutarate <=> 3-Oxopropanoate + L-Glutamate (R00908, EC 2.6.1.19). Catalysed by 4-aminobutyrate aminotransferase: gabT (BM45_3849).
- Acetyl-CoA => Malonyl-CoA. ATP + Acetyl-CoA + HCO3- <=> ADP + Orthophosphate + Malonyl-CoA (R00742, EC 6.4.1.2). Catalysed by acetyl-CoA carboxylase, biotin carboxylase subunit: accC (BM45_2663), accC (BM45_4637); acetyl-CoA carboxylase carboxyl transferase subunit alpha: accA (BM45_1273); acetyl-CoA carboxylase carboxyl transferase subunit beta: accD (BM45_4070); acetyl-CoA carboxylase biotin carboxyl carrier protein: accB (BM45_2662), BM45_4638.
- (S)-Methylmalonate semialdehyde => Propanoyl-CoA. (S)-Methylmalonate semialdehyde + CoA + NAD+ <=> Propanoyl-CoA + CO2 + NADH + H+ (R00935, EC 1.2.1.27). Catalysed by malonate-semialdehyde dehydrogenase (acetylating) / methylmalonate-semialdehyde dehydrogenase: mmsA.
- Succinate <=> Succinyl-CoA. ATP + Succinate + CoA <=> ADP + Orthophosphate + Succinyl-CoA (R00405, EC 6.2.1.5). Catalysed by succinyl-CoA synthetase alpha subunit: sucD (BM45_589); succinyl-CoA synthetase beta subunit: sucC (BM45_590).
- Glycerone phosphate => Methylglyoxal. Glycerone phosphate <=> Methylglyoxal + Orthophosphate (R01016, EC 4.2.3.3). Catalysed by methylglyoxal synthase: mgsA (BM45_2211).
- Methylglyoxal => Hydroxyacetone. Methylglyoxal + NADPH + H+ <=> Hydroxyacetone + NADP+ (R02528, EC 1.1.1.-). Catalysed by NADP-dependent alcohol dehydrogenase: BM45_3503.

Compounds on the reference map, across all species:
Acetyl-CoA; Succinate; Thiamin diphosphate; Malonyl-CoA; Succinyl-CoA; beta-Alanine; Propanoyl-CoA; 2-Oxobutanoate; Glycerone phosphate; Propanoate; (S)-Lactate; 3-Oxopropanoate; (S)-Lactaldehyde; Propanal; Acrylic acid; Methylglyoxal; Propane-1,2-diol; (S)-Methylmalonyl-CoA; Propynoate; Lactoyl-CoA; Propenoyl-CoA; 3-Hydroxypropanoate; (R)-Methylmalonyl-CoA; Methylmalonate; 2-Methylcitrate; beta-Alanyl-CoA; Propanoyl phosphate; (Z)-But-2-ene-1,2,3-tricarboxylate; (2S,3R)-3-Hydroxybutane-1,2,3-tricarboxylate; Hydroxyacetone; 3-Hydroxypropionyl-CoA; Propane-1-ol; Propionyladenylate; 2-Hydroxybutanoic acid; 3-Oxopropionyl-CoA; (S)-Methylmalonate semialdehyde; Enzyme N6-(lipoyl)lysine; Enzyme N6-(dihydrolipoyl)lysine; 2-(alpha-Hydroxypropyl)thiamine diphosphate; Enzyme N6-(S-propyldihydrolipoyl)lysine; 2-Methyl-trans-aconitate

Modules complete in this genome:
- Methylcitrate cycle (M00982)

Related pathways:
- Glycolysis / Gluconeogenesis; Citrate cycle (TCA cycle); Glycine, serine and threonine metabolism; Cysteine and methionine metabolism; Valine, leucine and isoleucine degradation; beta-Alanine metabolism; Pyruvate metabolism; C5-Branched dibasic acid metabolism; Pantothenate and CoA biosynthesis
